Alkaliphilus_0 (cgj-tang/MAMBO_MCMC_run): Terpenoid backbone biosynthesis
Organism: Alkaliphilus metalliredigens QYMF
12 reactions and 10 genes.
The model file names no subsystems; reactions are grouped by the subsystem or pathway that their identifiers have in BiGG, VMH, KEGG or MetaCyc, so a group may be only a fragment of its pathway.

- NADPH + H+ + 1-Hydroxy-2-methyl-2-butenyl 4-diphosphate → H2O + NADP + DMAPP in the cytosol_0. dimethyallyl diphosphate:NADP+ oxidoreductase (EC 1.17.1.2), encoded by fig|293826.6.peg.2722.
- Isopentenyldiphosphate + DMAPP → PPi + H+ + Geranyldiphosphate in the cytosol_0. Dimethylallyl-diphosphate:isopentenyl-diphosphate (EC 2.5.1.1), encoded by unknown gene and (fig|293826.6.peg.2603) and unknown genes.
- Isopentenyldiphosphate + Geranyldiphosphate → PPi + H+ + Farnesyldiphosphate in the cytosol_0. Geranyl-diphosphate:isopentenyl-diphosphate geranyltrans-transferase (EC 2.5.1.10), encoded by ((fig|293826.6.peg.2603) and unknown genes or (fig|293826.6.peg.2603).
- Isopentenyldiphosphate + Farnesyldiphosphate → PPi + H+ + Geranylgeranyl diphosphate in the cytosol_0. trans trans Farnesyl diphosphate isopentenyl diphosphate farnesyltranstransferase (EC 2.5.1.29), encoded by (fig|293826.6.peg.2380) or (fig|293826.6.peg.4460).
- 8 Isopentenyldiphosphate + Farnesyldiphosphate ⇌ 8 PPi + 8 H+ + Bactoprenyl diphosphate in the cytosol_0. Undecaprenyl diphosphate synthase (EC 2.5.1.31), encoded by (fig|293826.6.peg.2780) or (fig|293826.6.peg.1285).
- NADP + 2-C-methyl-D-erythritol4-phosphate ⇌ NADPH + H+ + 1-deoxy-D-xylulose5-phosphate in the cytosol_0. 1-Deoxy-D-xylulose-5-phosphate isomeroreductase (EC 1.1.1.267), encoded by fig|293826.6.peg.2778.
- NADH + H+ + 1-Hydroxy-2-methyl-2-butenyl 4-diphosphate → H2O + NAD + DMAPP in the cytosol_0. 1-hydroxy-2-methyl-2-(E)-butenyl 4-diphosphate reductase (dmpp) (EC 1.17.1.2), encoded by fig|293826.6.peg.2722.
- NADH + H+ + 1-Hydroxy-2-methyl-2-butenyl 4-diphosphate → H2O + NAD + Isopentenyldiphosphate in the cytosol_0. isopentenyl diphosphate NAD oxidoreductase (EC 1.17.1.2), encoded by fig|293826.6.peg.2722.
- CTP + 2-C-methyl-D-erythritol4-phosphate ⇌ PPi + 4--cytidine5-diphospho-2-C-methyl-D-erythritol in the cytosol_0. CTP: 2-C-Methyl-D-erythritol 4-phosphate cytidylyltransferase (EC 2.7.7.60), encoded by fig|293826.6.peg.4639.
- ATP + 4--cytidine5-diphospho-2-C-methyl-D-erythritol ⇌ ADP + H+ + 2-phospho-4--cytidine5-diphospho-2-C-methyl-D-erythritol in the cytosol_0. ATP 4 Cytidine 5 diphospho 2 C methyl D erythritol 2 phosphotransferase (EC 2.7.1.148), encoded by fig|293826.6.peg.4738.
- 2-phospho-4--cytidine5-diphospho-2-C-methyl-D-erythritol ⇌ CMP + 2-C-methyl-D-erythritol2-4-cyclodiphosphate in the cytosol_0. 2 Phospho 4 cytidine 5 diphospho 2 C methyl D erythritol CMP lyase cyclizing (EC 4.6.1.12), encoded by fig|293826.6.peg.4638.
- NADPH + H+ + 1-Hydroxy-2-methyl-2-butenyl 4-diphosphate → H2O + NADP + Isopentenyldiphosphate in the cytosol_0. isopentenyl-diphosphate:NAD(P)+ oxidoreductase (EC 1.17.1.2), encoded by fig|293826.6.peg.2722.

Genes: fig|293826.6.peg.2722, fig|293826.6.peg.2380, fig|293826.6.peg.4460, fig|293826.6.peg.2778, fig|293826.6.peg.4638, fig|293826.6.peg.4738, fig|293826.6.peg.4639, fig|293826.6.peg.2603, fig|293826.6.peg.2780, fig|293826.6.peg.1285